# Cardiolipin Biosynthesis CL(18:0/20:4(5Z,8Z,11Z,14Z)/22:5(7Z,10Z,13Z,16Z,19Z)/20:3(11Z,14Z,17Z)) (SMP0335461)

Organism: Mus musculus
Category: Metabolite Pathway / Metabolic

## Summary
Cardiolipin (CL) is an important component of the inner mitochondrial membrane where it constitutes about 20% of the total lipid composition. It is essential for the optimal function of numerous enzymes that are involved in mitochondrial energy metabolism (Wikipedia). Cardiolipin biosynthesis occurs mainly in the mitochondria, but there also exists an alternative synthesis route for CDP-diacylglycerol that takes place in the endoplasmic reticulum. This second route may supplement this pathway. All membrane-localized enzymes are coloured dark green in the image. First, dihydroxyacetone phosphate (or glycerone phosphate) from glycolysis is used by the cytosolic enzyme glycerol-3-phosphate dehydrogenase [NAD(+)] to synthesize sn-glycerol 3-phosphate. Second, the mitochondrial outer membrane enzyme glycerol-3-phosphate acyltransferase esterifies an acyl-group to the sn-1 position of sn-glycerol 3-phosphate to form 1-acyl-sn-glycerol 3-phosphate (lysophosphatidic acid or LPA). Third, the enzyme 1-acyl-sn-glycerol-3-phosphate acyltransferase converts LPA into phosphatidic acid (PA or 1,2-diacyl-sn-glycerol 3-phosphate) by esterifying an acyl-group to the sn-2 position of the glycerol backbone. PA is then transferred to the inner mitochondrial membrane to continue cardiolipin synthesis. Fourth, magnesium-dependent phosphatidate cytidylyltransferase catalyzes the conversion of PA into CDP-diacylglycerol. Fifth, CDP-diacylglycerol--glycerol-3-phosphate 3-phosphatidyltransferase synthesizes phosphatidylglycerophosphate (PGP). Sixth, phosphatidylglycerophosphatase and protein-tyrosine phosphatase dephosphorylates PGP to form phosphatidylglycerol (PG). Last, cardiolipin synthase catalyzes the synthesis of cardiolipin by transferring a phosphatidyl group from a second CDP-diacylglycerol to PG. It requires a divalent metal cation cofactor.

## References
PMID 3027100, PMID 3755721, PMID 3015943, PMID 1721057, PMID 16682971, PMID 16141072